One subsystem of AGORA2 Citrobacter sp KTE30, a genome-scale metabolic model of Citrobacter sp KTE30, version 2.01: 3 reactions and 6 genes.

reaction | equation | compartment | EC | gene rule | PMID
prephenate dehydrogenase | NAD+ + Prephenate -> 3-(4-hydroxyphenyl)pyruvate + CO2 + NADH | cytosol | 1.3.1.12 | WC1_RS07050 | -
Tyrosine Transaminase | 2-Oxoglutarate + L-tyrosine <-> 3-(4-hydroxyphenyl)pyruvate + L-glutamate | cytosol | 2.6.1.1, 2.6.1.5, 2.6.1.57, 2.6.1.9 | (WC1_RS19100 or WC1_RS16075 or WC1_RS18240) or WC1_RS22265 or (WC1_RS09635 and unknown gene) | -
PrephenateNADP+ oxidoreductase(decarboxylating) | NADP+ + Prephenate -> 3-(4-hydroxyphenyl)pyruvate + CO2 + NADPH | cytosol | 1.3.1.13 | WC1_RS07050 | -

Genes: WC1_RS07050, WC1_RS19100, WC1_RS16075, WC1_RS18240, WC1_RS22265, WC1_RS09635

Subsystem: Tyrosine metabolism